One subsystem of halo_keggmodel_1 (Halo-GEM), a genome-scale metabolic model of an organism that the file does not name: 10 reactions and 18 genes.

1. 4-hydroxy-4-methyl-2-oxoglutarate pyruvate-lyase (pyruvate-forming), EC 4.1.3.17
   Parapyruvate <=> 2 Pyruvate  (system)
   Genes: g3687
   Note: Included by getKEGGModelFromOrganism (using HMMs)

2. pyruvate:pyruvate acetaldehydetransferase (decarboxylating);, EC 2.2.1.6
   CO2 + (S)-2-Acetolactate <=> 2 Pyruvate  (system)
   Genes: g1284 or g1283
   Note: Included by getKEGGModelFromOrganism (using HMMs)

3. (2R,3S)-3-methylmalate:NAD+ oxidoreductase, EC 1.1.1.85
   NADH + CO2 + H+ + 2-Oxobutanoate <=> NAD+ + D-erythro-3-Methylmalate  (system)
   Genes: g1020 or g3631
   Note: Included by getKEGGModelFromOrganism (using HMMs)

4. 2-methylmaleate hydratase;, EC 4.2.1.35
   H2O + 2-Methylmaleate <=> D-erythro-3-Methylmalate  (system)
   Genes: g3629 or g3630
   Note: Included by getKEGGModelFromOrganism (using HMMs)

5. trans-aconitate delta2-delta3-isomerase, EC 5.3.3.7
   trans-Aconitate <=> cis-Aconitate  (system)
   Genes: g1086 or g2882 or g3407 or g1248 or g3170
   Note: Included by getKEGGModelFromOrganism (using HMMs)

6. Itaconate:CoA ligase (ADP-forming), EC 6.2.1.5
   ATP + CoA + Itaconate <=> ADP + Orthophosphate + Itaconyl-CoA  (system)
   Genes: g3034 or g3035
   Note: Included by getKEGGModelFromOrganism (using HMMs)

7. succinyl-CoA:itaconate CoA-transferase, EC 2.8.3.-
   Succinyl-CoA + Itaconate <=> Succinate + Itaconyl-CoA  (system)
   Genes: g2670 or g1398 or g0174
   Note: Included by getKEGGModelFromOrganism (using HMMs)

8. succinyl-CoA:(S)-citramalate CoA-transferase, EC 2.8.3.22
   Succinyl-CoA + (S)-2-Methylmalate <=> Succinate + (3S)-Citramalyl-CoA  (system)
   Genes: g2670
   Note: Included by getKEGGModelFromOrganism (using HMMs)

9. (R)-2-Methylmalate hydro-lyase (2-methylmaleate-forming), EC 4.2.1.35
   (R)-2-Methylmalate <=> H2O + 2-Methylmaleate  (system)
   Genes: g3629 or g3630
   Note: Included by getKEGGModelFromOrganism (using HMMs)

10. (2R,3S)-2-methylmalyl-CoA hydro-lyase (2-methylfumaryl-CoA-forming), EC 4.2.1.148
   L-erythro-3-Methylmalyl-CoA <=> H2O + 2-Methylfumaryl-CoA  (system)
   Genes: g1640
   Note: Included by getKEGGModelFromOrganism (using HMMs)

Genes: g3687, g1284, g1283, g1020, g3631, g1086, g2882, g3407, g1248, g3170, g3034, g3035, g2670, g1398, g0174, g3629, g3630, g1640

Subsystem: C5-Branched dibasic acid metabolism